C_symbiosum (DriesClose/Validation-PaRMMoSaHN): toluene degradation to benzoate
Organism: an organism or community that the file does not name
5 reactions and 3 genes.

- H2O + NAD + p-Hydroxybenzaldehyde <=> 2 H+ + NADH + 4-Hydroxybenzoate in the cytosol. 4-hydroxybenzaldehyde:NAD+ oxidoreductase (EC 1.2.1.64), no gene assigned.
- H+ + NADH + Cyclohexanone <=> NAD + Hexalin in the cytosol. cyclohexanol:NAD+ oxidoreductase (EC 1.1.1.245), encoded by NOEMGP_14435.
- NAD + 2-phenylethanol <=> H+ + NADH + alpha-Tolualdehyde in the cytosol. Phenylethylalcohol:NAD+ oxidoreductase (EC 1.1.1.1), encoded by NOEMGP_11310 or NOEMGP_12930.
- NAD + Tyrosol <=> H+ + NADH + 4-Hydroxyphenylacetaldehyde in the cytosol. 4-Hydroxyphenylethanol:NAD+ oxidoreductase (EC 1.1.1.1), encoded by NOEMGP_11310 or NOEMGP_12930.
- H2O + NAD + 3-Hydroxybenzaldehyde <=> 2 H+ + NADH + 3-Hydroxybenzoate in the cytosol. 3-hydroxybenzaldehyde:NAD+ oxidoreductase (EC 1.2.1.64), no gene assigned.